Cardiolipin Biosynthesis CL(10:0/14:1(9Z)/22:0/24:1(11Z)) (PW004715)

Organism: Saccharomyces cerevisiae S288C
Source: YMDB

Proteins
Probable 1-acyl-sn-glycerol-3-phosphate acyltransferase (SLC1, YDL052C, P33333); Glycerol-3-phosphate O-acyltransferase 1 (GPT1, YBL011W, P32784); Glycerol-3-phosphate O-acyltransferase 2 (GPT2, YKR067W, P36148); Lysophospholipid acyltransferase (ALE1, YOR175C, Q08548); CDP-diacylglycerol--glycerol-3-phosphate 3-phosphatidyltransferase (PGS1, YCL004W, P25578); Phosphatidate cytidylyltransferase (CDS1, YBR029C, P38221); Cardiolipin synthase (CRD1, YDL142C, Q07560); Lipase 5 (TGL5, YOR081C, Q12043); Lipase 4 (TGL4, YKR089C, P36165); Phosphatidylglycerophosphatase GEP4, mitochondrial (GEP4, YHR100C, P38812); Taz1p (N1NWI7); Cld1p (N1P9W4); Mitochondrial distribution and morphology protein 35 (MDM35, YKL053C-A, O60200); Mitochondrial distribution and morphology protein 10 (MDM10, YAL010C, P18409); Maintenance of mitochondrial morphology protein 1 (MMM1, YLL006W, P41800); Mitochondrial distribution and morphology protein 34 (MDM34, YGL219C, P53083); Phosphatidate cytidylyltransferase, mitochondrial (TAM41, YGR046W, P53230); Protein UPS1, mitochondrial (UPS1, YLR193C, Q05776); Lysophosphatidic acid:oleoyl-CoA acyltransferase 1 (LOA1, YPR139C, Q06508); Mitochondrial distribution and morphology protein 12 (MDM12, YOL009C, Q92328)

Metabolites
Coenzyme A; Glycerol 3-phosphate; Pyrophosphate; LPA(16:0/0:0); Cytidine triphosphate; Palmityl-CoA; Dihydroxyacetone phosphate; Cytidine monophosphate; NADPH; NADP; hexadec-2-enoyl-CoA; palmitoyl-CoA; hydron; water; phosphate; PA(16:0/16:1(9Z)); CL(10:0/14:1(9Z)/22:0/24:1(11Z)); 1-MLCL(0:0/10:0/14:1(9Z)/22:0); 2-MLCL(10:0/14:1(9Z)/22:0/0:0); CDP-DG(10:0/14:1(9Z)); CDP-DG(22:0/24:1(11Z)); PA(10:0/14:1(9Z)); PGP(16:0/16:0); PG(16:0/16:0); Glycerone phosphate

Reactions of these enzymes among the pathway's metabolites
1. PA(10:0/14:1(9Z)) + Hydrogen Ion + Cytidine triphosphate => Pyrophosphate + CDP-DG(10:0/14:1(9Z)); enzyme: Phosphatidate cytidylyltransferase (CDS1), Phosphatidate cytidylyltransferase, mitochondrial (TAM41)
2. CDP-DG(10:0/14:1(9Z)) + Glycerol 3-phosphate => PGP(16:0/16:0) + Hydrogen Ion + Cytidine monophosphate; enzyme: CDP-diacylglycerol--glycerol-3-phosphate 3-phosphatidyltransferase (PGS1)
3. PGP(16:0/16:0) + water => phosphate + PG(16:0/16:0); enzyme: Phosphatidylglycerophosphatase GEP4, mitochondrial (GEP4)
4. PG(16:0/16:0) + CDP-DG(22:0/24:1(11Z)) => Cytidine monophosphate + Hydrogen Ion + CL(10:0/14:1(9Z)/22:0/24:1(11Z)); enzyme: Cardiolipin synthase (CRD1)
5. CL(10:0/14:1(9Z)/22:0/24:1(11Z)) => 1-MLCL(0:0/10:0/14:1(9Z)/22:0); enzyme: Cld1p (N1P9W4)
6. 2-MLCL(10:0/14:1(9Z)/22:0/0:0) => CL(10:0/14:1(9Z)/22:0/24:1(11Z)); enzyme: Taz1p (N1NWI7)